Reactions with no subsystem in Escherichia coli KTE59
Subsystem of AGORA2 Escherichia coli KTE59, a genome-scale metabolic model of Escherichia coli KTE59, version 2.01. It holds 39 reactions and 18 genes.

reaction | equation | compartment | EC | gene rule | PMID
ATPS4pp: ATP synthase (four protons for one ATP), periplasmatic | ADP [cytosol] + 4 proton [periplasm] + hydrogenphosphate [cytosol] -> ATP [cytosol] + Water [cytosol] + 3 proton [cytosol] | several | - | - | -
CYTBDpp: cytochrome oxidase bd (ubiquinol-8: 2 protons), periplasmatic | 2 proton [cytosol] + 0.5 O2 [cytosol] + Ubiquinol-8 [cytosol] -> Water [cytosol] + 2 proton [periplasm] + Ubiquinone-8 [cytosol] | several | - | - | -
FDH2pp: formate dehydrogenase (quinone-8: 2 protons), periplasmatic | Formate [cytosol] + 3 proton [cytosol] + Ubiquinone-8 [cytosol] -> Carbon dioxide [cytosol] + 2 proton [periplasm] + Ubiquinol-8 [cytosol] | several | - | - | -
FDMO: FMNH2-dependent monooxygenase | Reduced FMN + Isethionic acid + O2 -> FMN + glycolaldehyde + Water + proton + Sulfite | cytosol | 1.14.14.5 | WP_000055976.1 or A1SQ_RS16425 | -
FDMO2: FMNH2-dependent monooxygenase (methanesulfonate) | Reduced FMN + methanesulfonate + O2 -> formaldehyde + FMN + Water + proton + Sulfite | cytosol | 1.14.14.34, 1.14.14.5, 1.14.14. | A1SQ_RS16425 or WP_000055976.1 | -
FDMO3: FMNH2-dependent monooxygenase (ethanesulfonate) | ethanesulfonate + Reduced FMN + O2 -> Acetaldehyde + FMN + Water + proton + Sulfite | cytosol | - | WP_000055976.1 or A1SQ_RS16425 | -
FDMO4: FMNH2-dependent monooxygenase (butanesulfonate) | butanesulfonate + Reduced FMN + O2 -> Butanal + FMN + Water + proton + Sulfite | cytosol | 1.14.14.5 | A1SQ_RS16425 or WP_000055976.1 | -
FDMO5: FMN-dependent monooxygenase (hexanesulfonate) | Reduced FMN + hexanesulfonate + O2 -> FMN + Water + proton + hexanal + Sulfite | cytosol | - | A1SQ_RS16425 or WP_000055976.1 | -
FDMO6: FMNH2-dependent monooxygenase (sulfoacetate) | Reduced FMN + O2 + sulfoacetate -> FMN + glyoxylate + Water + proton + Sulfite | cytosol | - | WP_000055976.1 or A1SQ_RS16425 | -
FE2DH: Fe2 NAD oxidoreductase | 2 Fe2+ + proton + Nicotinamide adenine dinucleotide <-> 2 Fe3+ + Nicotinamide adenine dinucleotide - reduced | cytosol | - | A1SQ_RS17100 | -
bio1 | 0.0030965 10-Formyltetrahydrofolate + 0.0030965 2-Demethylmenaquinone 8 + 0.0030965 5-Methyltetrahydrofolate + 0.0030965 acyl carrier protein + 0.025011 Peptidoglycan polymer (n subunits) + 0.0030965 Adenosylcobalamin + 0.42793 L-alanine + 0.0030965 S-Adenosyl-L-methionine + 0.2467 L-arginine + 0.20083 L-asparagine + 0.20083 L-aspartate + 40.1102 ATP + 0.0030965 calcium(2+) + 0.0030965 Chloride + 0.010648 cardiolipin (tetraoctadecanoyl, n-C18:0) + 0.010648 cardiolipin (14-methyl-hexadecanoyl, anteiso-C17) + 0.010648 cardiolipin (15-methyl-hexadecanoyl, iso-C17) + 0.0030965 Coenzyme A + 0.0030965 Co2+ + 0.025011 core oligosaccharide lipid A + 0.084104 CTP + 0.0030965 Cu2+ + 0.076147 L-cysteine + 0.015732 dATP + 0.016309 dCTP + 0.016309 dGTP + DNA replication + 0.02504 dTDP-L-rhamnose + 0.015732 dTTP + 0.0030965 Flavin adenine dinucleotide oxidized + 0.0030965 Fe2+ + 0.0030965 Fe3+ + 0.21909 L-glutamine + 0.21909 L-glutamate + 0.50987 Glycine + 0.0030965 Reduced glutathione + 0.13541 GTP + 35.5403 Water + 0.079264 L-histidine + 0.2418 L-isoleucine + 0.0030965 potassium + 0.02504 KDO(2)-lipid IV(A) with laurate + 0.37539 L-leucine + 0.28544 L-lysine + 0.1278 L-methionine + 0.0030965 magnesium + 0.0030965 Mn2+ + 0.0030965 Menaquinone 8 + 0.0030965 Nicotinamide adenine dinucleotide + 0.0030965 Nicotinamide adenine dinucleotide phosphate + 0.010648 phosphatidylethanolamine (dioctadecanoyl, n-C18:0) + 0.010648 Phosphatidylethanolamine (14-methyl-hexadecanoyl, anteiso-C17) + 0.010648 Phosphatidylethanolamine (15-methyl-hexadecanoyl, iso-C17) + 0.010648 Phosphatidylglycerol (dioctadecanoyl, n-C18:0) + 0.010648 Phosphatidylglycerol (14-methyl-hexadecanoyl, anteiso-C17) + 0.010648 Phosphatidylglycerol (15-methyl-hexadecanoyl, iso-C17) + 0.15452 L-phenylalanine + 0.0030965 Protoheme + 0.18435 L-proline + Protein biosynthesis + 0.0030965 Putrescine + 0.0030965 Pyridoxal 5-phosphate + 0.0030965 Ubiquinone-8 + 0.0030965 Riboflavin + RNA transcription + 0.17946 L-serine + 0.0030965 Siroheme + 0.0030965 sulfate + 0.0030965 Spermidine + 0.0030965 5,6,7,8-Tetrahydrofolate + 0.0030965 Thiamine diphosphate + 0.21107 L-threonine + 0.047202 L-tryptophan + 0.12068 L-tyrosine + 0.025011 Undecaprenyl diphosphate + 0.090832 UTP + 0.35223 L-valine + 0.0030965 Zinc -> 0.025011 Peptidoglycan polymer (n-1 subunits) + 40 ADP + 0.0030965 apoprotein + Produced biomass + 0.0030965 Cobinamide + 0.0030965 5,6-Dimethylbenzimidazole + 40 proton + 39.9969 hydrogenphosphate + 0.4846 Diphosphate | cytosol | - | - | -
FLVRx: flavin reductase (NAD) | proton + Nicotinamide adenine dinucleotide - reduced + Riboflavin -> Nicotinamide adenine dinucleotide + Reduced riboflavin | cytosol | 1.5.1.36, 1.5.1.41 | A1SQ_RS18630 | -
FRDO: frdo | Reduced ferredoxin + Nicotinamide adenine dinucleotide phosphate -> Oxidized ferredoxin + proton + Nicotinamide adenine dinucleotide phosphate - reduced | cytosol | 1.18.1.2 | WP_000796344.1 or A1SQ_RS00470 | -
HYD4: hydrogen:ferredoxin oxidoreductase | Reduced ferredoxin -> Oxidized ferredoxin + Hydrogen | cytosol | 1.12.7.2 | - | -
HYD1pp: hydrogenase (ubiquinone-8: 2 protons), periplasmatic | Hydrogen [cytosol] + 2 proton [cytosol] + Ubiquinone-8 [cytosol] -> 2 proton [periplasm] + Ubiquinol-8 [cytosol] | several | - | - | -
HYD2pp: Hydrogenase (menaquinone8: 2 protons), periplasmatic | Hydrogen [cytosol] + 2 proton [cytosol] + Menaquinone 8 [cytosol] -> 2 proton [periplasm] + Menaquinol 8 [cytosol] | several | - | - | -
CYOmqpp: Cytochrome oxidase, proton pump (Menaquinol), periplasmatic | 4 proton [cytosol] + Menaquinol 8 [cytosol] + 0.5 O2 [cytosol] -> Water [cytosol] + 4 proton [periplasm] + Menaquinone 8 [cytosol] | several | - | - | -
NADH10: NADH dehydrogenase (menaquinone-8 & 0 protons) | proton + Menaquinone 8 + Nicotinamide adenine dinucleotide - reduced -> Menaquinol 8 + Nicotinamide adenine dinucleotide | cytosol | 1.6.5.3 | A1SQ_RS15675 or WP_001295966.1 | -
CYTBD2pp: cytochrome oxidase bd (menaquinol-8: 2 protons), periplasmatic | 2 proton [cytosol] + Menaquinol 8 [cytosol] + 0.5 O2 [cytosol] -> Water [cytosol] + 2 proton [periplasm] + Menaquinone 8 [cytosol] | several | - | - | -
DMSOR1: Dimethyl sulfoxide reductase (Menaquinol 8) | Dimethyl sulfoxide + Menaquinol 8 -> Dimethyl sulfide + Water + Menaquinone 8 | cytosol | 1.8.5.3 | A1SQ_RS16610 and A1SQ_RS16605 and A1SQ_RS16600 | -
DMSORmqpp: Dimethyl sulfoxide reductase (Menaquinol), periplasmatic | Dimethyl sulfoxide [periplasm] + Menaquinol 8 [cytosol] -> Dimethyl sulfide [periplasm] + Water [periplasm] + Menaquinone 8 [cytosol] | several | - | - | -
NO2rPmqpp: Ammonia-forming cytochrome c nitrite reductase, periplasmic (Menaquinol), periplasmatic | 2 proton [periplasm] + 3 Menaquinol 8 [cytosol] + Nitrite [periplasm] -> 2 Water [periplasm] + 3 Menaquinone 8 [cytosol] + Ammonium [periplasm] | several | - | - | -
NO3R2pp: Nitrate reductase (Menaquinol-8), periplasmatic | 2 proton [cytosol] + Menaquinol 8 [cytosol] + Nitrate [cytosol] -> Water [cytosol] + 2 proton [periplasm] + Menaquinone 8 [cytosol] + Nitrite [cytosol] | several | - | - | -
NTRIR5: Cytochrome c nitrite reductase | 6 Ferricytochrome c + 2 Water + Ammonium <-> 6 Ferrocytochrome C + 8 proton + Nitrite | cytosol | 1.7.2.2 | A1SQ_RS25855 or A1SQ_RS23265 | -
NO3rPmqpp: Respiratory nitrate reductase, periplasmic (Menaquinol), periplasmatic | Menaquinol 8 [cytosol] + Nitrate [periplasm] -> Water [periplasm] + Menaquinone 8 [cytosol] + Nitrite [periplasm] | several | - | - | -
NO2rPuqpp: Ammonia-forming cytochrome c nitrite reductase, periplasmic (Ubiquinol), periplasmatic | 2 proton [periplasm] + Nitrite [periplasm] + 3 Ubiquinol-8 [cytosol] -> 2 Water [periplasm] + Ammonium [periplasm] + 3 Ubiquinone-8 [cytosol] | several | - | - | -
TMAOR1: Trimethylamine N-oxide reductase (menaquinol 8) | proton + Menaquinol 8 + Trimethylamine N-oxide -> Water + Menaquinone 8 + trimethylamine | cytosol | 1.6.6.9 | A1SQ_RS16610 and A1SQ_RS16600 and A1SQ_RS16605 | -
TMAOR1epp: Trimethylamine N-oxide reductase menaquinol 8 (extracellular) irreversible, periplasmatic | proton [periplasm] + Menaquinol 8 [cytosol] + Trimethylamine N-oxide [periplasm] -> Water [periplasm] + Menaquinone 8 [cytosol] + trimethylamine [periplasm] | several | - | - | -
TMAOR2epp: Trimethylamine N-oxide reductase demethylmenaquinol 8 (extracellular), periplasmatic | 2-Demethylmenaquinol 8 [cytosol] + proton [periplasm] + Trimethylamine N-oxide [periplasm] <-> 2-Demethylmenaquinone 8 [cytosol] + Water [periplasm] + trimethylamine [periplasm] | several | - | - | -
HYD3: Hydrogenase (Demethylmenaquinone-8: 2 protons) | 2-Demethylmenaquinone 8 + Hydrogen -> 2-Demethylmenaquinol 8 | cytosol | 1.12.99.6 | (A1SQ_RS05760 or A1SQ_RS16270) and (A1SQ_RS16275 or A1SQ_RS05745) | -
DMSOR2: Dimethyl sulfoxide reductase (Demethylmenaquinol 8) | 2-Demethylmenaquinol 8 + Dimethyl sulfoxide -> 2-Demethylmenaquinone 8 + Dimethyl sulfide + Water | cytosol | 1.8.5.3 | A1SQ_RS16610 and A1SQ_RS16600 and A1SQ_RS16605 | -
NADH9: NADH dehydrogenase (demethylmenaquinone-8 & 0 protons) | 2-Demethylmenaquinone 8 + proton + Nicotinamide adenine dinucleotide - reduced -> 2-Demethylmenaquinol 8 + Nicotinamide adenine dinucleotide | cytosol | 1.6.5.3 | A1SQ_RS15675 or WP_001295966.1 | -
DMSORdmqpp: Dimethyl sulfoxide reductase (2-demethylmenaquinone), periplasmatic | 2-Demethylmenaquinol 8 [cytosol] + Dimethyl sulfoxide [periplasm] -> 2-Demethylmenaquinone 8 [cytosol] + Dimethyl sulfide [periplasm] + Water [periplasm] | several | - | - | -
TMAOR2: Trimethylamine N-oxide reductase (demethylmenaquinol 8) | 2-Demethylmenaquinol 8 + proton + Trimethylamine N-oxide -> 2-Demethylmenaquinone 8 + Water + trimethylamine | cytosol | 1.6.6.9 | A1SQ_RS16605 and A1SQ_RS16600 and A1SQ_RS16610 | -
NADH5: NADH dehydrogenase (ubiquinone-8 ) | proton + Nicotinamide adenine dinucleotide - reduced + Ubiquinone-8 -> Nicotinamide adenine dinucleotide + Ubiquinol-8 | cytosol | 1.6.5.3 | A1SQ_RS15675 or WP_001295966.1 | -
NADH6pp: NADH dehydrogenase (ubiquinone-8 & 3.5 protons), periplasmatic | 4.5 proton [cytosol] + Nicotinamide adenine dinucleotide - reduced [cytosol] + Ubiquinone-8 [cytosol] -> 3.5 proton [periplasm] + Nicotinamide adenine dinucleotide [cytosol] + Ubiquinol-8 [cytosol] | several | - | - | -
NO3R1pp: Nitrate reductase (Ubiquinol-8), periplasmatic | 2 proton [cytosol] + Nitrate [cytosol] + Ubiquinol-8 [cytosol] -> Water [cytosol] + 2 proton [periplasm] + Nitrite [cytosol] + Ubiquinone-8 [cytosol] | several | - | - | -
NO3rPuqpp: Respiratory nitrate reductase, periplasmic (Ubiquinol), periplasmatic | Nitrate [periplasm] + Ubiquinol-8 [cytosol] -> Water [periplasm] + Nitrite [periplasm] + Ubiquinone-8 [cytosol] | several | - | - | -
SNG3PQOR: sn-glycerol 3-phosphate:quinone oxidoreductase | Glycerol 3-phosphate + Chinone <-> Dihydroxyacetone phosphate + Hydroquinone | cytosol | - | WP_000448161.1 | -